superpathway of chorismate metabolism in Sanguibacter keddieii
Subsystem of 60920.0 (lanl/friendlyNets), a genome-scale metabolic model of Sanguibacter keddieii. It holds 4 reactions and 3 genes.
The model file names no subsystems; reactions are grouped by the subsystem or pathway that their identifiers have in BiGG, VMH, KEGG or MetaCyc, so a group may be only a fragment of its pathway.

1. 1,4-dihydroxy-2-naphthoate octaprenyltransferase, EC 2.5.1.74
   1-4-Dihydroxy-2-naphthoate + Farnesylfarnesylgeraniol → 2-Demethylmenaquinol 8 + CO2 + PPi  (cytosol)
   Genes: ACZ20682.1

2. S-adenosylmethione:2-demthylmenaquinole methyltransferase (menaquinone 8), EC 2.1.1.163
   S-Adenosyl-L-methionine + 2-Demethylmenaquinol 8 ⇌ S-Adenosyl-homocysteine + H+ + Menaquinol 8  (cytosol)
   Genes: ACZ20692.1

3. GTP 7,8-8,9-dihydrolase, EC 3.5.4.16
   H2O + GTP → Formate + H+ + 7,8-Dihydroneopterin 3'-triphosphate  (cytosol)
   Genes: ACZ23104.1

4. 5-demethylubiquinone-8 methyltransferase, EC 2.1.1.64
   S-Adenosyl-L-methionine + 2-Octaprenyl-3-methyl-5-hydroxy-6-methoxy-1,4-benzoquinone → S-Adenosyl-homocysteine + H+ + Ubiquinol-8  (cytosol)

Genes: ACZ20682.1, ACZ23104.1, ACZ20692.1